292.0 (lanl/friendlyNets): Alanine, aspartate and glutamate metabolism
Organism: Burkholderia cepacia
20 reactions and 44 genes.
The model file names no subsystems; reactions are grouped by the subsystem or pathway that their identifiers have in BiGG, VMH, KEGG or MetaCyc, so a group may be only a fragment of its pathway.

1. Carbon-dioxide:ammonia ligase (ADP-forming,carbamate-phosphorylating) (rxn00113_c0), EC 6.3.4.16, 6.3.4.16-
   H2O + 2 ATP + CO2 + NH3 → Carbamoylphosphate + 2 ADP + Phosphate + 3 H+  (cytosol)
   Genes: WP_021157687.1

2. L-Alanine:NAD+ oxidoreductase (deaminating) (rxn00278_c0), EC 1.4.1.1
   H2O + NAD + L-Alanine ⇌ NADH + NH3 + Pyruvate + H+  (cytosol)
   Genes: WP_027791421.1

3. L-Alanine:2-oxoglutarate aminotransferase (rxn00191_c0), EC 2.6.1.2
   2-Oxoglutarate + L-Alanine ⇌ Pyruvate + L-Glutamate  (cytosol)
   Genes: WP_069253594.1

4. L-glutamine:D-fructose-6-phosphate isomerase (deaminating) (rxn00555_c0), EC 2.6.1.16
   L-Glutamine + D-fructose-6-phosphate ⇌ L-Glutamate + D-Glucosamine phosphate  (cytosol)
   Genes: WP_059492031.1 or WP_048026033.1 or WP_021157245.1 or WP_059687513.1

5. L-Glutamate:NAD+ oxidoreductase (deaminating) (rxn00182_c0), EC 1.4.1.2, 1.4.1.3, 1.4.1.4
   H2O + NAD + L-Glutamate ⇌ NADH + NH3 + 2-Oxoglutarate + H+  (cytosol)
   Genes: BURCE16_RS03140 or WP_069254751.1

6. 4-Aminobutanoate:2-oxoglutarate aminotransferase (rxn01204_c0), EC 2.6.1.19
   2-Oxoglutarate + GABA ⇌ L-Glutamate + 4-Oxobutanoate  (cytosol)
   Genes: WP_021156412.1

7. L-Glutamate:ammonia ligase (ADP-forming) (rxn00187_c0), EC 6.3.1.2
   ATP + NH3 + L-Glutamate → ADP + Phosphate + L-Glutamine + H+  (cytosol)
   Genes: glnA or BURCE16_RS18375 or BURCE16_RS11710

8. L-aspartate:L-glutamine amido-ligase (AMP-forming) (rxn00416_c0), EC 6.3.5.4
   L-Glutamine + H2O + ATP + L-Aspartate → L-Asparagine + PPi + AMP + L-Glutamate + 2 H+  (cytosol)
   Genes: WP_042977509.1

9. L-Glutamate:NADP+ oxidoreductase (deaminating) (rxn00184_c0), EC 1.4.1.3, 1.4.1.4
   H2O + NADP + L-Glutamate ⇌ NADPH + NH3 + 2-Oxoglutarate + H+  (cytosol)
   Genes: BURCE16_RS03140 or WP_059589741.1 or WP_069254022.1 or WP_069254448.1 or WP_021161188.1 or BURCE16_RS01745

10. L-Aspartate:2-oxoglutarate aminotransferase (rxn00260_c0), EC 2.6.1.1
   2-Oxoglutarate + L-Aspartate ⇌ L-Glutamate + Oxaloacetate  (cytosol)
   Genes: WP_021163420.1 or WP_069254520.1 or WP_069254461.1 or WP_069254473.1 or WP_069255220.1 or WP_027786880.1 or WP_069254956.1 or WP_021164078.1 or WP_021163420.1 or WP_069254685.1 or WP_059674869.1 or WP_069254609.1 or WP_060225222.1

11. L-Glutamate:NADP+ oxidoreductase (transaminating) (rxn00085_c0), EC 1.4.1.13
   NADP + 2 L-Glutamate ⇌ NADPH + 2-Oxoglutarate + L-Glutamine + H+  (cytosol)
   Genes: BURCE16_RS01745 and (WP_059589741.1 or WP_069254022.1 or WP_069254448.1 or WP_021161188.1)

12. L-Glutamine amidohydrolase (rxn00189_c0), EC 3.5.1.2, 3.5.1.38, 6.3.5.4
   H2O + L-Glutamine → NH3 + L-Glutamate  (cytosol)
   Genes: WP_069254838.1 or WP_021163363.1 or WP_059589997.1 or WP_059590429.1

13. (S)-1-pyrroline-5-carboxylate:NADP+ oxidoreductase (rxn00504_c0), EC 1.5.1.12
   2 H2O + NADP + 1-Pyrroline-5-carboxylate ⇌ NADPH + L-Glutamate + H+  (cytosol)
   Genes: WP_069253115.1

14. L-glutamine:D-fructose-6-phosphate isomerase (deaminating) (rxn15064_c0), EC 2.6.1.16
   6-O-phosphonato-beta-D-fructofuranose + L-Glutamine → L-Glutamate + D-Glucosamine phosphate  (cytosol)

15. L-Asparagine amidohydrolase (rxn00342_c0), EC 3.5.1.1, 3.5.1.38
   H2O + L-Asparagine → NH3 + L-Aspartate  (cytosol)
   Genes: WP_059687388.1

16. L-Aspartic acid:oxygen oxidoreductase (deaminating) (rxn00262_c0), EC 1.4.3.16, 1.4.3.2
   H2O + O2 + L-Aspartate → H2O2 + NH3 + Oxaloacetate  (cytosol)
   Genes: nadB

17. L-Citrulline:L-aspartate ligase (AMP-forming) (rxn01434_c0), EC 6.3.4.5
   Citrulline + ATP + L-Aspartate → PPi + AMP + 2 H+ + L-Argininosuccinate  (cytosol)
   Genes: argG

18. 2-(Nomega-L-arginino)succinate arginine-lyase (fumarate-forming) (rxn00802_c0), EC 4.3.2.1
   L-Argininosuccinate ⇌ L-Arginine + Fumarate  (cytosol)
   Genes: WP_046544646.1

19. L-Aspartate ammonia-lyase (rxn00347_c0), EC 3.5.1.38, 4.3.1.1
   L-Aspartate ⇌ NH3 + Fumarate  (cytosol)
   Genes: WP_021161379.1

20. Succinate-semialdehyde:NADP+ oxidoreductase (rxn00509_c0), EC 1.2.1.16, 1.2.1.79
   4-Oxobutanoate + H2O + NADP → Succinate + NADPH + 2 H+  (cytosol)
   Genes: WP_069255000.1 or WP_059518807.1 or WP_069254102.1

Genes: WP_069255000.1, WP_059518807.1, WP_069254102.1, nadB, WP_042977509.1, WP_069253594.1, WP_046544646.1, WP_059492031.1, WP_048026033.1, WP_021157245.1, WP_059687513.1, BURCE16_RS03140, WP_069254751.1, WP_021156412.1, glnA, BURCE16_RS18375, BURCE16_RS11710, WP_021157687.1, WP_069254838.1, WP_021163363.1, WP_059589997.1, WP_059590429.1, WP_059589741.1, WP_069254022.1, WP_069254448.1, WP_021161188.1, BURCE16_RS01745, WP_027791421.1, WP_021163420.1, WP_069254520.1, WP_069254461.1, WP_069254473.1, WP_069255220.1, WP_027786880.1, WP_069254956.1, WP_021164078.1, WP_069254685.1, WP_059674869.1, WP_069254609.1, WP_060225222.1, argG, WP_059687388.1, WP_021161379.1, WP_069253115.1